The Consensus Genome-Scale Metabolic Model of Yeast (hongzhonglu/digital_cell_course): Lysine metabolism
Organism: Saccharomyces cerevisiae S288C
9 reactions and 13 genes.

1. 2-aminoadipate transaminase, EC 2.6.1.39, 2.6.1.57, 2.6.1.7
   2-oxoadipic acid + L-glutamate <=> 2-oxoglutarate + L-2-aminoadipate  (cytoplasm)
   Genes: YER152C or ARO8 or BNA3
   Evidence: PMID 10714900, 19342587

2. L-aminoadipate-semialdehyde dehydrogenase (NADPH), EC 1.2.1.31, 1.2.1.95, 2.7.8.7
   ATP + H+ + L-2-aminoadipate + NADPH => AMP + diphosphate + L-allysine + NADP(+)  (cytoplasm)
   Genes: LYS2 and LYS5
   Evidence: PMID 3928261

3. saccharopine dehydrogenase (NADP, L-glutamate forming), EC 1.5.1.10
   H+ + L-allysine + L-glutamate + NADPH => H2O + L-saccharopine + NADP(+)  (cytoplasm)
   Genes: LYS9
   Evidence: PMID 3123231

4. saccharopine dehydrogenase (NAD, L-lysine forming), EC 1.5.1.7
   H2O + L-saccharopine + NAD => 2-oxoglutarate + H+ + L-lysine + NADH  (cytoplasm)
   Genes: LYS1
   Evidence: PMID 3928261

5. 2-methylcitrate dehydratase, EC 4.2.1.36
   homocitrate <=> but-1-ene-1,2,4-tricarboxylic acid + H2O  (mitochondrion)
   Genes: LYS4
   Evidence: PMID 5908136
   Note: MetaNetX ID curated (PR #220)

6. homoacontinate hydratase, EC 4.2.1.36
   but-1-ene-1,2,4-tricarboxylic acid + H2O <=> homoisocitrate  (mitochondrion)
   Genes: ACO2 or LYS4
   Evidence: PMID 2507177

7. homoisocitrate dehydrogenase, EC 1.1.1.87
   homoisocitrate + NAD => 2-oxoadipic acid + CO2 + NADH  (mitochondrion)
   Genes: LYS12
   Evidence: PMID 10714900
   Note: model.S(606,430) curated (PR #222)

8. S-Adenosyl-L-methionine:histone-L-lysine N6-methyltransferase, EC 2.1.1.43
   S-adenosyl-L-methionine + L-lysine-[histone] <=> H+ + S-adenosyl-L-homocysteine + N6-methyl-L-lysine-[histone]  (nucleus)
   Genes: SET1 or DOT1 or SET2
   Note: added after new annotation (PR #142)

9. citrate hydroxymutase, EC 4.2.1.-
   citrate <=> isocitrate  (mitochondrion)
   Genes: ACO2
   Note: added after new annotation (PR #142)